Organism: Bos taurus
Category: Metabolite Pathway / Metabolic
Propagated by homology from SMP0031927

Description
A triglyceride (TG, triacylglycerol, TAG, or triacylglyceride) is an ester derived from glycerol and three fatty acids. Triglycerides are the main constituents of body fat in humans and other animals, as well as vegetable fat. They are also present in the blood to enable the bidirectional transference of adipose fat and blood glucose from the liver, and are a major component of human skin oils. (Wikipedia) De novo biosynthesis of triglycerides is also known as the phosphatidic acid pathway, and it is mainly associated with the liver and adipose tissue. All membrane-localized enzymes are coloured dark green in the image. First, dihydroxyacetone phosphate (or glycerone phosphate) from glycolysis is used by the cytosolic enzyme glycerol-3-phosphate dehydrogenase [NAD(+)] to synthesize sn-glycerol 3-phosphate. Second, the mitochondrial outer membrane enzyme glycerol-3-phosphate acyltransferase esterifies an acyl-group to the sn-1 position of sn-glycerol 3-phosphate to form 1-acyl-sn-glycerol 3-phosphate (lysophosphatidic acid or LPA). The next three steps are localized to the endoplasmic reticulum membrane. The enzyme 1-acyl-sn-glycerol-3-phosphate acyltransferase converts LPA into phosphatidic acid (1,2-diacyl-sn-glycerol 3-phosphate) by esterifying an acyl-group to the sn-2 position of the glycerol backbone. Next, magnesium-dependent phosphatidate phosphatase catalyzes the conversion of phosphatidic acid into diacylglycerol. Last, the enzyme diacylglycerol O-acyltransferase synthesizes triacylglycerol from diacylglycerol and a fatty acyl-CoA.

Reactions among these elements
1. Dihydroxyacetone phosphate + NADH => Glycerol 3-phosphate + NAD; catalysed by Glycerol-3-phosphate dehydrogenase [NAD(+)], cytoplasmic (GPD1)
2. Decanoyl-CoA + Glycerol 3-phosphate => Coenzyme A + LysoPA(10:0/0:0); catalysed by Glycerol-3-phosphate acyltransferase (GNPAT), glycerol-3-phosphate acyltransferase
3. LysoPA(10:0/0:0) + Anteisotridecanoyl-CoA => Coenzyme A + PA(10:0/a-13:0); catalysed by 1-Acyl-sn-glycerol-3-phosphate acyltransferase (AGPAT1)
4. PA(10:0/a-13:0) + Water => DG(10:0/a-13:0/0:0) + Phosphate; catalysed by Phosphatidate phosphatase
5. DG(10:0/a-13:0/0:0) + Heptadecanoyl-CoA => TG(10:0/a-13:0/17:0) + Coenzyme A; catalysed by Diacylglycerol O-acyltransferase

Proteins
Glycerol-3-phosphate dehydrogenase [NAD(+)], cytoplasmic (GPD1, Q5EA88)

Metabolites
Anteisotridecanoyl-CoA; Coenzyme A; Decanoyl-CoA; DG(10:0/a-13:0/0:0); Dihydroxyacetone phosphate; Glycerol 3-phosphate; Heptadecanoyl-CoA; Hydrogen Ion; LysoPA(10:0/0:0); NAD; NADH; PA(10:0/a-13:0); Phosphate; TG(10:0/a-13:0/17:0); Water

References
PMID 16305752, PMID 16276094, PMID 11860120, PMID 19393038, PMID 11827942, PMID 12077321

Pathway: De Novo Triacylglycerol Biosynthesis TG(10:0/a-13:0/17:0) (SMP0158758, PW160427)